Nitrogen metabolism in an organism or community that the file does not name
Subsystem of M_xanthus_model_V3_hdca (BondonMickael/M_xanthus-E_coli-Predation), a genome-scale metabolic model of an organism or community that the file does not name. It holds 3 reactions and 3 genes.
The model file names no subsystems; reactions are grouped by the subsystem or pathway that their identifiers have in BiGG, VMH, KEGG or MetaCyc, so a group may be only a fragment of its pathway.

1. nitrous-oxide:NAD+ oxidoreductase [c] (rxn01806_c), EC 1.7.1.14
   H+ [cytosol] + NADH [cytosol] + 2 NO [extracellular space] → H2O [cytosol] + Nitrous oxide [extracellular space] + NAD [cytosol]
   Genes: MXAN_1784

2. carbonate hydro-lyase (carbon-dioxide-forming) [c] (rxn00102_c), EC 4.2.1.1
   H+ + H2CO3 ⇌ CO2 + H2O  (cytosol)
   Genes: MXAN_4783 or (MXAN_0617 and MXAN_4783)

3. carbamate hydro-lyase (rxn05064_c), EC 4.2.1.104, 3.5.1.110
   Carbamate + 2 H+ ⇌ CO2 + NH3  (cytosol)